Pathway: Sulfur relay system - Helicobacter pylori UM299
KEGG pathway hpym04122
Organism: Helicobacter pylori UM299 (Prokaryotes > Bacteria > Campylobacterota > Helicobacter)
Projected from a reference pathway through KEGG orthologs, so not all of it need apply to this organism.
Class: Genetic Information Processing > Folding, sorting and degradation

Ubiquitin and ubiquitin-like proteins (Ubls) are signalling messengers that control many cellular functions, such as cell proliferation, apoptosis, and DNA repair. It is suggested that Ub-protein modification evolved from prokaryotic sulfurtransfer systems. Molybdenum cofactor (Moco) and thiamin are sulfur-containing cofactors whose biosynthesis includes a key sulfur transfer step that uses unique sulfur carrier proteins, MoaD and ThiS. Ubiquitin, MoaD, and ThiS are all structurally related proteins whose C-termini are activated through adenylation by homologous E1-like enzymes. s2T biosynthesis may share similar chemistry with Moco and thiamin synthesis. In Saccharomyces cerevisiae, Urm1 and Uba4 function as part of a ubl protein conjugation system, though they have sequence homology to bacterial sulfur-transfer enzymes and the ability to function in sulfur transfer.

## Genes
K749_04560: cysteine desulfurase [K04487; EC 2.8.1.7]
K749_05790: ATP-binding protein [K00566; EC 2.8.1.13]
K749_07100: thiouridylase [K00566; EC 2.8.1.13]
K749_02850: molybdenum cofactor biosynthesis protein MoaD [K03636]
K749_02835: molybdenum cofactor biosynthesis protein C [K03637; EC 4.6.1.17]
K749_02840: 4a-hydroxytetrahydrobiopterin dehydratase [K03831; EC 2.7.7.75]
